One subsystem of SRR9275562.asm1 (Gibbons-Lab/2021_microbiome_course_data), a genome-scale metabolic model of an organism or community that the file does not name: 28 reactions and 32 genes.
The model file names no subsystems; reactions are grouped by the subsystem or pathway that their identifiers have in BiGG, VMH, KEGG or MetaCyc, so a group may be only a fragment of its pathway.

reaction | equation | compartment | EC | gene rule | PMID
Adenylosuccinate synthase | L-Aspartate + GTP + IMP => N6-(1,2-Dicarboxyethyl)-AMP + GDP + 2 H+ + Phosphate | cytosol | 6.3.4.4 | k141_13_15 | -
Adenylsuccinate lyase | N6-(1,2-Dicarboxyethyl)-AMP <=> AMP + Fumarate | cytosol | 4.3.2.2 | k141_33_141 or k141_67_26 | -
Adenylosuccinate lyase | (S)-2-[5-Amino-1-(5-phospho-D-ribosyl)imidazole-4-carboxamido]succinate <=> 5-Amino-1-(5-Phospho-D-ribosyl)imidazole-4-carboxamide + Fumarate | cytosol | 4.3.2.2 | k141_33_141 or k141_67_26 | -
Phosphoribosylaminoimidazolecarboxamide formyltransferase | 10-Formyltetrahydrofolate + 5-Amino-1-(5-Phospho-D-ribosyl)imidazole-4-carboxamide <=> 5-Formamido-1-(5-phospho-D-ribosyl)imidazole-4-carboxamide + 5,6,7,8-Tetrahydrofolate | cytosol | 2.1.2.3 | k141_28_274 | -
IMP cyclohydrolase | H2O + IMP <=> 5-Formamido-1-(5-phospho-D-ribosyl)imidazole-4-carboxamide | cytosol | 2.1.2.3, 3.5.4.10 | k141_28_274 | -
Phosphoribosylglycinamide formyltransferase | 10-Formyltetrahydrofolate + N1-(5-Phospho-D-ribosyl)glycinamide <=> N2-Formyl-N1-(5-phospho-D-ribosyl)glycinamide + H+ + 5,6,7,8-Tetrahydrofolate | cytosol | 2.1.2.2 | k141_65_19 or k141_65_38 | -
Phosphoribosylformylglycinamidine synthase | ATP + N2-Formyl-N1-(5-phospho-D-ribosyl)glycinamide + L-Glutamine + H2O => ADP + 2-(Formamido)-N1-(5-phospho-D-ribosyl)acetamidine + L-Glutamate + 2 H+ + Phosphate | cytosol | 6.3.5.3 | k141_65_21 | -
Phosphoribosylaminoimidazole synthase | ATP + 2-(Formamido)-N1-(5-phospho-D-ribosyl)acetamidine => ADP + 5-amino-1-(5-phospho-D-ribosyl)imidazole + H+ + Phosphate | cytosol | 6.3.3.1 | k141_65_37 or k141_65_38 | -
Phosphoribosylaminoimidazole carboxylase | 5-amino-1-(5-phospho-D-ribosyl)imidazole + ATP + Bicarbonate => 5-phosphoribosyl-5-carboxyaminoimidazole + ADP + H+ + Phosphate | cytosol | 6.3.4.18 | k141_65_44 or k141_65_45 | -
Phosphoribosylaminoimidazole carboxylase (mutase rxn) | 5-amino-1-(5-phospho-D-ribosyl)imidazole-4-carboxylate <=> 5-phosphoribosyl-5-carboxyaminoimidazole | cytosol | 5.4.99.18 | k141_65_45 | -
Fumarate dependent DHORD | (S)-Dihydroorotate + Fumarate => Orotate + Succinate | cytosol | 1.3.98.1 | k141_44_14 | -
Orotate phosphoribosyltransferase | Orotidine 5'-phosphate + Diphosphate <=> Orotate + 5-Phospho-alpha-D-ribose 1-diphosphate | cytosol | 2.4.2.10 | k141_28_270 or k141_28_344 | -
Glutamine phosphoribosyldiphosphate amidotransferase | L-Glutamine + H2O + 5-Phospho-alpha-D-ribose 1-diphosphate => L-Glutamate + Diphosphate + 5-Phospho-beta-D-ribosylamine | cytosol | 2.4.2.14 | k141_65_36 | -
Phosphoribosylglycinamide synthase | ATP + Glycine + 5-Phospho-beta-D-ribosylamine <=> ADP + N1-(5-Phospho-D-ribosyl)glycinamide + H+ + Phosphate | cytosol | 6.3.4.13 | k141_65_38 | -
GAR transformylase-T | ATP + Formate + N1-(5-Phospho-D-ribosyl)glycinamide => ADP + N2-Formyl-N1-(5-phospho-D-ribosyl)glycinamide + H+ + Phosphate | cytosol | 2.1.2.- | k141_65_19 | -
Aspartate carbamoyltransferase | L-Aspartate + Carbamoyl phosphate => N-Carbamoyl-L-aspartate + H+ + Phosphate | cytosol | 2.1.3.2 | k141_28_350 or k141_33_62 or (k141_28_349 and k141_28_350) | -
Dihydroorotase | (S)-Dihydroorotate + H2O <=> N-Carbamoyl-L-aspartate + H+ | cytosol | 3.5.2.3 | k141_28_348 or k141_28_350 | -
CTP synthase (glutamine) | ATP + L-Glutamine + H2O + UTP => ADP + CTP + L-Glutamate + 2 H+ + Phosphate | cytosol | 6.3.4.2 | k141_20_7 | -
Dihydoorotic acid dehydrogenase (quinone8) | (S)-Dihydroorotate + Ubiquinone-8 => Orotate + Ubiquinol-8 | cytosol | - | k141_28_345 or k141_44_14 | -
Dihydroorotic acid (menaquinone-8) | (S)-Dihydroorotate + Menaquinone 8 => Menaquinol 8 + Orotate | cytosol | - | k141_28_345 or k141_44_14 or (k141_28_345 and k141_28_346) | -
Dihydoorotic acid dehydrogenase  irreversible | (S)-Dihydroorotate + O2 => Hydrogen peroxide + Orotate | cytosol | 1.3.99.11 | k141_28_345 and k141_28_346 | -
IMP dehydrogenase | H2O + IMP + NAD+ => H+ + NADH + Xanthosine 5'-phosphate | cytosol | 1.1.1.205 | k141_18_41 or k141_28_215 or (k141_18_41 and k141_28_215) | -
GMP synthase | ATP + Ammonium + Xanthosine 5'-phosphate => AMP + GMP + 2 H+ + Diphosphate | cytosol | 6.3.5.2 | k141_52_16 or k141_67_127 | -
Guanylate kinase  GMPdATP | DATP + GMP <=> DADP + GDP | cytosol | 2.7.4.8 | k141_33_60 | -
GMP synthase | ATP + L-Glutamine + H2O + Xanthosine 5'-phosphate => AMP + L-Glutamate + GMP + 2 H+ + Diphosphate | cytosol | 6.3.5.2 | k141_52_16 or k141_67_127 | -
Orotidine-5'-phosphate decarboxylase | H+ + Orotidine 5'-phosphate => CO2 + UMP | cytosol | 4.1.1.23 | k141_28_344 or k141_28_347 | -
Phosphoribosylaminoimidazolesuccinocarboxamide synthase | 5-amino-1-(5-phospho-D-ribosyl)imidazole-4-carboxylate + L-Aspartate + ATP => (S)-2-[5-Amino-1-(5-phospho-D-ribosyl)imidazole-4-carboxamido]succinate + ADP + H+ + Phosphate | cytosol | 6.3.2.6 | k141_65_20 | -
YUMP synthetase | Alpha-D-Ribose 5-phosphate + Uracil <=> H2O + Pseudouridine 5 phosphate | cytosol | - | k141_19_18 or k141_28_277 or k141_65_92 or (k141_28_277 and k141_33_7) | -

Genes: k141_33_141, k141_67_26, k141_13_15, k141_28_274, k141_65_44, k141_65_45, k141_28_350, k141_33_62, k141_28_349, k141_20_7, k141_28_345, k141_44_14, k141_28_346, k141_28_348, k141_65_19, k141_65_38, k141_33_60, k141_65_36, k141_52_16, k141_67_127, k141_18_41, k141_28_215, k141_28_344, k141_28_347, k141_28_270, k141_65_37, k141_65_20, k141_65_21, k141_19_18, k141_28_277, k141_65_92, k141_33_7

Subsystem: Purine and Pyrimidine Biosynthesis